One subsystem of . (ModelSEED/MicrobiomeNotebooks), a genome-scale metabolic model of an organism or community that the file does not name: 8 reactions and 1 gene.
The model file names no subsystems; reactions are grouped by the subsystem or pathway that their identifiers have in BiGG, VMH, KEGG or MetaCyc, so a group may be only a fragment of its pathway.

1. Octanoyl-CoA:oxygen 2-oxidoreductase, EC 1.3.3.6, 1.3.99.-, 1.3.99.13
   FAD + H+ + Octanoyl-CoA <=> FADH2 + (2E)-Octenoyl-CoA  (cytosol)
   Genes: HPMDBE_09920

2. Lauroyl-CoA:(acceptor) 2,3-oxidoreductase, EC 1.3.3.6, 1.3.99.-, 1.3.99.13
   FAD + H+ + Lauroyl-CoA <=> FADH2 + (2E)-Dodecenoyl-CoA  (cytosol)
   Genes: HPMDBE_09920

3. Decanoyl-CoA:(acceptor) 2,3-oxidoreductase, EC 1.3.3.6, 1.3.99.-, 1.3.99.13
   FAD + H+ + Decanoyl-CoA <=> FADH2 + (2E)-Decenoyl-CoA  (cytosol)
   Genes: HPMDBE_09920

4. Glutaryl-CoA:(acceptor) 2,3-oxidoreductase (decarboxylating), EC 1.3.99.7
   FAD + H+ + Glutaryl-CoA => CO2 + Crotonyl-CoA + FADH2  (cytosol)
   Genes: HPMDBE_09920

5. Butanoyl-CoA:oxygen 2-oxidoreductase, EC 1.3.3.6, 1.3.8.1, 1.3.99.-
   Crotonyl-CoA + FADH2 => FAD + H+ + Butyryl-CoA  (cytosol)
   Genes: HPMDBE_09920

6. Tetradecanoyl-CoA:(acceptor) 2,3-oxidoreductase, EC 1.3.3.6, 1.3.99.-, 1.3.99.13
   FAD + H+ + Myristoyl-CoA <=> FADH2 + (2E)-Tetradecenoyl-CoA  (cytosol)
   Genes: HPMDBE_09920

7. Palmitoyl-CoA:oxygen 2-oxidoreductase, EC 1.3.3.6, 1.3.8.9, 1.3.99.-
   FAD + H+ + Palmitoyl-CoA <=> FADH2 + (2E)-Hexadecenoyl-CoA  (cytosol)
   Genes: HPMDBE_09920

8. Hexanoyl-CoA:(acceptor) 2,3-oxidoreductase, EC 1.3.3.6, 1.3.8.1, 1.3.99.-
   FAD + H+ + Hexanoyl-CoA <=> FADH2 + (2E)-Hexenoyl-CoA  (cytosol)
   Genes: HPMDBE_09920

Subsystem: Fatty Acid Degradation